# Cardiolipin Biosynthesis CL(i-14:0/15:0/18:2(9Z,11Z)/22:0) (PW317828)

Organism: Mus musculus
Category: Metabolic
Propagated by homology from PW234778

## Description
Cardiolipin (CL) is an important component of the inner mitochondrial membrane where it constitutes about 20% of the total lipid composition. It is essential for the optimal function of numerous enzymes that are involved in mitochondrial energy metabolism (Wikipedia). Cardiolipin biosynthesis occurs mainly in the mitochondria, but there also exists an alternative synthesis route for CDP-diacylglycerol that takes place in the endoplasmic reticulum. This second route may supplement this pathway. All membrane-localized enzymes are coloured dark green in the image. First, dihydroxyacetone phosphate (or glycerone phosphate) from glycolysis is used by the cytosolic enzyme glycerol-3-phosphate dehydrogenase [NAD(+)] to synthesize sn-glycerol 3-phosphate. Second, the mitochondrial outer membrane enzyme glycerol-3-phosphate acyltransferase esterifies an acyl-group to the sn-1 position of sn-glycerol 3-phosphate to form 1-acyl-sn-glycerol 3-phosphate (lysophosphatidic acid or LPA). Third, the enzyme 1-acyl-sn-glycerol-3-phosphate acyltransferase converts LPA into phosphatidic acid (PA or 1,2-diacyl-sn-glycerol 3-phosphate) by esterifying an acyl-group to the sn-2 position of the glycerol backbone. PA is then transferred to the inner mitochondrial membrane to continue cardiolipin synthesis. Fourth, magnesium-dependent phosphatidate cytidylyltransferase catalyzes the conversion of PA into CDP-diacylglycerol. Fifth, CDP-diacylglycerol--glycerol-3-phosphate 3-phosphatidyltransferase synthesizes phosphatidylglycerophosphate (PGP). Sixth, phosphatidylglycerophosphatase and protein-tyrosine phosphatase dephosphorylates PGP to form phosphatidylglycerol (PG). Last, cardiolipin synthase catalyzes the synthesis of cardiolipin by transferring a phosphatidyl group from a second CDP-diacylglycerol to PG. It requires a divalent metal cation cofactor.

## Reactions among these elements
1. Dihydroxyacetone phosphate + NADH => Glycerol 3-phosphate + NAD; catalyst: Glycerol-3-phosphate dehydrogenase [NAD(+)], cytoplasmic (Gpd1)
2. Isotetradecanoyl-CoA + Glycerol 3-phosphate => Coenzyme A + LysoPA(i-14:0/0:0); catalyst: Glycerol-3-phosphate acyltransferase

## Proteins
Glycerol-3-phosphate dehydrogenase [NAD(+)], cytoplasmic (Gpd1, P13707); Glycerol-3-phosphate dehydrogenase [NAD(+)], cytoplasmic (Gpd1, Q5DTS5); 1-Acyl-sn-glycerol-3-phosphate acyltransferase epsilon (Agpat5, Q9D1E8); 1-acyl-sn-glycerol-3-phosphate acyltransferase epsilon (Agpat5, Q8CGN6); Phosphatidate cytidylyltransferase 2 (Cds2, Q99L43); Phosphatidate cytidylyltransferase 2 (Cds2, Q6NSU1); CDP-diacylglycerol--glycerol-3-phosphate 3-phosphatidyltransferase, mitochondrial (Pgs1, Q8BHF7); CDP-diacylglycerol--glycerol-3-phosphate 3-phosphatidyltransferase, mitochondrial (Pgs1, Q8R4R7); Phosphatidylglycerophosphatase and protein-tyrosine phosphatase 1 (Ptpmt1, Q66GT5); Phosphatidylglycerophosphatase and protein-tyrosine phosphatase 1 (Ptpmt1, Q9D622); Glycerol-3-phosphate acyltransferase; Cardiolipin synthase

## Genes in the diagram
Gpam, Crls1

## Metabolites
Coenzyme A; Cytidine monophosphate; Cytidine triphosphate; Dihydroxyacetone phosphate; Glycerol 3-phosphate; Hydrogen Ion; Isotetradecanoyl-CoA; LysoPA(i-14:0/0:0); NAD; NADH; Pentadecanoyl-CoA; PG(16:0/16:0); Phosphate; Pyrophosphate; Water